# Valine, leucine and isoleucine biosynthesis - Lactococcus garvieae ATCC 49156
KEGG pathway lgr00290
Organism: Lactococcus garvieae ATCC 49156 (Prokaryotes > Bacteria > Bacilli > Lactococcus)
Projected from a reference pathway through KEGG orthologs, so not all of it need apply to this organism.
Class: Metabolism > Amino acid metabolism

Reactions:
Pyruvate => (S)-2-Acetolactate. (S)-2-Acetolactate + CO2 <=> 2 Pyruvate (R00226, EC 2.2.1.6). Catalysed by acetolactate synthase I/II/III large subunit: LCGT_1004.
3-Methyl-2-oxobutanoic acid => L-Valine. L-Valine + 2-Oxoglutarate <=> 3-Methyl-2-oxobutanoic acid + L-Glutamate (R01214, EC 2.6.1.42). Catalysed by branched-chain amino acid aminotransferase: LCGT_1046.
2-Oxobutanoate => (S)-2-Aceto-2-hydroxybutanoate. Pyruvate + 2-Oxobutanoate <=> (S)-2-Aceto-2-hydroxybutanoate + CO2 (R08648, EC 2.2.1.6). Catalysed by acetolactate synthase I/II/III large subunit: LCGT_1004.
(S)-3-Methyl-2-oxopentanoic acid => L-Isoleucine. L-Isoleucine + 2-Oxoglutarate <=> (S)-3-Methyl-2-oxopentanoic acid + L-Glutamate (R02199, EC 2.6.1.42). Catalysed by branched-chain amino acid aminotransferase: LCGT_1046.
L-Threonine => 2-Oxobutanoate. L-Threonine <=> 2-Oxobutanoate + Ammonia (R00996, EC 4.3.1.19). Catalysed by threonine dehydratase: LCGT_1811.
L-Leucine <=> 4-Methyl-2-oxopentanoate. L-Leucine + 2-Oxoglutarate <=> 4-Methyl-2-oxopentanoate + L-Glutamate (R01090, EC 2.6.1.42). Catalysed by branched-chain amino acid aminotransferase: LCGT_1046.
